One subsystem of Serinicoccus-marinus (paromita98/RECONSTRUCTION-OF-GENOME-SCALE-METABOLIC-MODEL), a genome-scale metabolic model of Serinicoccus marinus: 4 reactions and 4 genes.

reaction | equation | compartment | EC | gene rule | PMID
Acetyl-CoA:acetyl-CoA C-acetyltransferase | 2 Acetyl-CoA <-> CoA + Acetoacetyl-CoA | cytosol | 2.3.1.9 | NZ_CP043808_1_1685026_1683836 or NZ_CP043808_1_2551709_2550525 or NZ_CP043808_1_568861_567644 | -
Isopentenyl-diphosphate delta3-delta2-isomerase | Isopentenyldiphosphate <-> DMAPP | cytosol | 5.3.3.2 | - | -
butanoyl-CoA:acetyl-CoA C-butanoyltransferase | Acetyl-CoA + Butyryl-CoA <-> CoA + 3-Oxohexanoyl-CoA | cytosol | 2.3.1.9, 2.3.1.16 | NZ_CP043808_1_2551709_2550459 or NZ_CP043808_1_568861_567644 | -
Isopentenyl phosphate isomerase | Isopentenyl phosphate <-> DMAP | cytosol | 5.3.3.2 | - | -

Genes: NZ_CP043808_1_1685026_1683836, NZ_CP043808_1_2551709_2550525, NZ_CP043808_1_568861_567644, NZ_CP043808_1_2551709_2550459

Subsystem: mevalonate pathway II (archaea)